Generated from BioCyc Pathway/Genome Database (SMRUCC/GCModeller): PYRUVDEHYD-PWY, GLYCOLYSIS-TCA-GLYOX-BYPASS, ANARESP1-PWY
Organism: an organism or community that the file does not name
4 reactions and 7 genes.

1. pyruvate:thiamin diphosphate acetaldehydetransferase (RXN-12583)
   H+ + pyruvate + thiamin diphosphate <-> 2-(alpha-hydroxyethyl)thiamine diphosphate + CO2  (CCO-CYTOSOL)
   Genes: (XC_0216) or (XC_0443) or (XC_0444) or (XC_0588)

2. RXN0-1132, EC 1.8.1.4
   a [pyruvate dehydrogenase E2 protein] N6-dihydrolipoyl-L-lysine + NAD+ -> a [pyruvate dehydrogenase E2 protein] N6-lipoyl-L-lysine + NADH + H+  (CCO-CYTOSOL)
   Genes: (XC_0216) or (XC_0443) or (XC_0444) or (XC_0588) or (XC_2751) or (XC_3689)

3. RXN0-1134, EC 1.2.4.1
   pyruvate + a [pyruvate dehydrogenase E2 protein] N6-lipoyl-L-lysine + H+ -> a [pyruvate dehydrogenase E2 protein] N6-S-acetyldihydrolipoyl-L-lysine + CO2  (CCO-CYTOSOL)
   Genes: (XC_0216) or (XC_0443) or (XC_0444) or (XC_0588)

4. Dihydrolipoamide S-acetyltransferase (RXN0-1133), EC 2.3.1.12
   CoA + a [pyruvate dehydrogenase E2 protein] N6-S-acetyldihydrolipoyl-L-lysine -> acetyl-CoA + a [pyruvate dehydrogenase E2 protein] N6-dihydrolipoyl-L-lysine  (CCO-CYTOSOL)
   Genes: (XC_3691) or (XC_0216) or (XC_0443) or (XC_0444) or (XC_0588)

Genes: XC_0216, XC_0443, XC_0444, XC_0588, XC_2751, XC_3689, XC_3691